SRR22360819_bin.12 (ParkinsonLab/Chicken_microbiome): D-galactose degradation I (Leloir pathway)
Organism: an organism or community that the file does not name
8 reactions and 5 genes.

1. UDPglucose 4-epimerase, EC 5.1.3.2
   UDP-glucose ⇌ UDP-galactose  (cytosol)
   Genes: k141_19502_1667_663

2. UDPglucose:alpha-D-galactose-1-phosphate uridylyltransferase, EC 2.7.7.12
   UDP-glucose + D-Galactose 1-phosphate ⇌ Glucose-1-phosphate + UDP-galactose  (cytosol)
   Genes: k141_19502_3196_2108

3. UDP-N-acetyl-D-glucosamine 4-epimerase, EC 5.1.3.7
   UDP-N-acetylglucosamine ⇌ UDP-N-acetyl-D-galactosamine  (cytosol)
   Genes: k141_19502_1667_666

4. D-Ribose 1,5-phosphomutase, EC 5.4.2.7, 2.7.5.6
   Ribose 1-phosphate ⇌ ribose-5-phosphate  (cytosol)
   Genes: k141_22412_11682_10567

5. D-glucose 1-epimerase, EC 5.1.3.3
   D-Glucose ⇌ beta-D-Glucose  (cytosol)
   Genes: k141_96793_3176_4222

6. dTDPglucose 4-epimerase, EC 5.1.3.2
   dTDPglucose ⇌ dTDP-galactose  (cytosol)
   Genes: k141_19502_1667_663

7. aldose-1-epimerase, EC 5.1.3.3
   beta D-Galactose ⇌ Galactose  (cytosol)
   Genes: k141_96793_3176_4222

8. D-Ribose 1,5-phosphomutase, EC 5.4.2.7, 2.7.5.6
   Ribose 1-phosphate ⇌ alpha-D-Ribose 5-phosphate  (cytosol)
   Genes: k141_22412_11682_10567

Genes: k141_19502_1667_663, k141_19502_1667_666, k141_19502_3196_2108, k141_22412_11682_10567, k141_96793_3176_4222